One subsystem of ecoli_ac (vandanparmar/PartIIIProject), a genome-scale metabolic model of an organism or community that the file does not name: 23 reactions.
The model file names no subsystems; reactions are grouped by the subsystem or pathway that their identifiers have in BiGG, VMH, KEGG or MetaCyc, so a group may be only a fragment of its pathway.

1. 3-deoxy-D-arabino-heptulosonate 7-phosphate synthetase, EC 2.5.1.54
   H2O + Phosphoenolpyruvate + D-Erythrose 4-phosphate -> Phosphate + 2-Dehydro-3-deoxy-D-arabino-heptonate 7-phosphate  (cytosol)

2. 3-dehydroquinate synthase, EC 4.2.3.4
   2-Dehydro-3-deoxy-D-arabino-heptonate 7-phosphate -> Phosphate + 3-Dehydroquinate  (cytosol)

3. 3-dehydroquinate dehydratase, irreversible, EC 4.2.1.10
   3-Dehydroquinate -> H2O + 3-Dehydroshikimate  (cytosol)

4. Shikimate dehydrogenase, EC 1.1.1.25, 1.1.1.282
   H+ + NADPH + 3-Dehydroshikimate <-> NADP+ + Shikimate  (cytosol)

5. Shikimate kinase, EC 2.7.1.71
   ATP C10H12N5O13P3 + Shikimate -> ADP C10H12N5O10P2 + H+ + Shikimate 5-phosphate  (cytosol)

6. 3-phosphoshikimate 1-carboxyvinyltransferase, EC 2.5.1.19
   Phosphoenolpyruvate + Shikimate 5-phosphate <-> Phosphate + 5-O-(1-Carboxyvinyl)-3-phosphoshikimate  (cytosol)

7. Chorismate synthase, EC 4.2.3.5
   5-O-(1-Carboxyvinyl)-3-phosphoshikimate -> Phosphate + Chorismate  (cytosol)

8. Anthranilate synthase, EC 4.1.3.27
   Chorismate + gln-L -> H+ + glu-L + Anthranilate + Pyruvate  (cytosol)

9. Acetyl-CoA:anthranilate acetyltransferase
   Acetyl-CoA + Anthranilate -> CoA + N-Acetylanthranilate  (cytosol)

10. Anthranilate phosphoribosyltransferase, EC 2.4.2.18
   Anthranilate + 5-Phospho-alpha-D-ribose 1-diphosphate -> Diphosphate + N-(5-Phospho-D-ribosyl)anthranilate  (cytosol)

11. Phosphoribosylanthranilate isomerase (irreversible), EC 5.3.1.24
   N-(5-Phospho-D-ribosyl)anthranilate -> 1-(2-Carboxyphenylamino)-1-deoxy-D-ribulose 5-phosphate  (cytosol)

12. Indole-3-glycerol-phosphate synthase, EC 4.1.1.48
   H+ + 1-(2-Carboxyphenylamino)-1-deoxy-D-ribulose 5-phosphate -> H2O + CO2 + C'-(3-Indolyl)-glycerol 3-phosphate  (cytosol)

13. Tryptophan synthase (indoleglycerol phosphate), EC 4.2.1.20
   ser-L + C'-(3-Indolyl)-glycerol 3-phosphate -> H2O + Glyceraldehyde 3-phosphate + trp-L  (cytosol)

14. Tryptophanase (L-tryptophan), EC 4.1.99.1
   H2O + trp-L <-> Ammonium + Pyruvate + Indole  (cytosol)

15. Tryptophan synthase (indole), EC 4.2.1.122, 4.2.1.20
   ser-L + Indole -> H2O + trp-L  (cytosol)

16. Tryptophan synthase (indoleglycerol phosphate), EC 4.1.2.8, 4.2.1.20
   C'-(3-Indolyl)-glycerol 3-phosphate -> Glyceraldehyde 3-phosphate + Indole  (cytosol)

17. Phenylalanine transaminase, EC 2.6.1.1, 2.6.1.5, 2.6.1.57
   2-Oxoglutarate + phe-L <-> glu-L + Phenylpyruvate  (cytosol)

18. Tyrosine transaminase, EC 2.6.1.1, 2.6.1.5, 2.6.1.57
   2-Oxoglutarate + tyr-L <-> glu-L + 3-(4-Hydroxyphenyl)pyruvate  (cytosol)

19. Chorismate mutase, EC 5.4.99.5
   Chorismate -> Prephenate  (cytosol)

20. Prephenate dehydrogenase, EC 1.3.1.12
   NAD+ + Prephenate -> NADH + CO2 + 3-(4-Hydroxyphenyl)pyruvate  (cytosol)

21. Prephenate dehydratase, EC 4.2.1.51, 4.2.1.91
   H+ + Prephenate -> H2O + CO2 + Phenylpyruvate  (cytosol)

22. Quinate dehydrogenase, EC 1.1.1.24, 1.1.1.282
   NAD+ + Quinate <-> 2 H+ + NADH + 3-Dehydroquinate  (cytosol)

23. Phospho-L-tyrosine phosphatase (periplasmic)
   H2O + Phosphotyrosine -> Phosphate + tyr-L  (periplasm)

Subsystem: Tyrosine, Tryptophan, and Phenylalanine Metabolism